One subsystem of SRR9206423.asm1 (Gibbons-Lab/2021_microbiome_course_data), a genome-scale metabolic model of an organism or community that the file does not name: 20 reactions and 7 genes.
The model file names no subsystems; reactions are grouped by the subsystem or pathway that their identifiers have in BiGG, VMH, KEGG or MetaCyc, so a group may be only a fragment of its pathway.

reaction | equation | compartment | EC | gene rule | PMID
DATP:cytidine 5'-phosphotransferase | Cytidine + DATP → CMP + DADP + H+ | cytosol | 2.7.1.48 | k141_22_12 | -
DATP:uridine 5'-phosphotransferase | DATP + Uridine → DADP + H+ + UMP | cytosol | 2.7.1.48 | k141_22_12 | -
DCMP deaminase | DCMP + H2O + H+ → DUMP + Ammonium | cytosol | 3.5.4.12 | k141_15_77 or k141_27_38 | -
DGTP:cytidine 5'-phosphotransferase | Cytidine + DGTP → CMP + DGDP + H+ | cytosol | 2.7.1.48 | k141_22_12 | -
DGTP:uridine 5'-phosphotransferase | DGTP + Uridine → DGDP + H+ + UMP | cytosol | 2.7.1.48 | k141_22_12 | -
Dihydropyrimidinase | 5,6-dihydrouracil + H2O → N-Carbamoyl-beta-alanine + H+ | cytosol | 3.5.2.2 | - | -
Beta-ureidopropionase | N-Carbamoyl-beta-alanine + H2O + 2 H+ → Beta-Alanine + CO2 + Ammonium | cytosol | 3.5.1.6 | k141_33_142 | -
DTTP:cytidine 5'-phosphotransferase | Cytidine + DTTP → CMP + DTDP + H+ | cytosol | 2.7.1.48 | k141_22_12 | -
DTTP:uridine 5'-phosphotransferase | DTTP + Uridine → DTDP + H+ + UMP | cytosol | 2.7.1.48 | k141_22_12 | -
RNTR3_2 | CTP + Reduced FMN → DCTP + FMN C17H19N4O9P + H2O | cytosol | - | k141_137_39 | -
DCTP:cytidine 5'-phosphotransferase | Cytidine + DCTP → CMP + DCDP + H+ | cytosol | 2.7.1.48 | k141_22_12 | -
DCTP:uridine 5'-phosphotransferase | DCTP + Uridine → DCDP + H+ + UMP | cytosol | 2.7.1.48 | k141_22_12 | -
RNTR4_2 | Reduced FMN + UTP → DUTP + FMN C17H19N4O9P + H2O | cytosol | - | k141_137_39 | -
DUTP:cytidine 5'-phosphotransferase | Cytidine + DUTP ⇌ CMP + DUDP + H+ | cytosol | 2.7.1.48 | k141_22_12 | -
DUTP:uridine 5'-phosphotransferase | DUTP + Uridine → DUDP + H+ + UMP | cytosol | 2.7.1.48 | k141_22_12 | -
UTP:cytidine 5'-phosphotransferase | Cytidine + UTP → CMP + H+ + UDP | cytosol | 2.7.1.48 | k141_22_12 | -
UTP:uridine 5'-phosphotransferase | Uridine + UTP → H+ + UDP + UMP | cytosol | 2.7.1.48 | k141_22_12 | -
ITP:cytidine 5'-phosphotransferase | Cytidine + ITP → CMP + H+ + IDP | cytosol | 2.7.1.48 | k141_22_12 or k141_79_80 | -
Pyruvate kinase(5) | H+ + IDP + Phosphoenolpyruvate → ITP + Pyruvate | cytosol | 2.7.1.40 | k141_129_83 | -
Uridine kinase (ITP:Uridine) | ITP + Uridine → H+ + IDP + UMP | cytosol | 2.7.1.48 | k141_22_12 or k141_79_80 | -

Genes: k141_33_142, k141_22_12, k141_15_77, k141_27_38, k141_79_80, k141_129_83, k141_137_39

Subsystem: Pyrimidine metabolism